A KEGG organism pathway
Organism: Helicobacter cetorum MIT 00-7128 (Prokaryotes > Bacteria > Campylobacterota > Helicobacter)
Genes are placed on KEGG's reference pathway by orthology. The organism may not use every step.

Reaction sequence 1:
1) D-Fructose 6-phosphate + D-Glyceraldehyde 3-phosphate <=> D-Erythrose 4-phosphate + D-Xylulose 5-phosphate (R01067, EC 2.2.1.1). Catalysed by transketolase: HCW_06830.
2) D-Erythrose 4-phosphate + D-Fructose 6-phosphate <=> Sedoheptulose 7-phosphate + D-Glyceraldehyde 3-phosphate. Sedoheptulose 7-phosphate + D-Glyceraldehyde 3-phosphate <=> D-Erythrose 4-phosphate + D-Fructose 6-phosphate (R08575, EC 2.2.1.2). Catalysed by transaldolase: HCW_01480.
3) Sedoheptulose 7-phosphate + D-Glyceraldehyde 3-phosphate <=> D-Ribose 5-phosphate + D-Xylulose 5-phosphate (R01641, EC 2.2.1.1). Catalysed by transketolase: HCW_06830.
4) D-Xylulose 5-phosphate <=> D-Ribulose 5-phosphate. D-Ribulose 5-phosphate <=> D-Xylulose 5-phosphate (R01529, EC 5.1.3.1). Catalysed by ribulose-phosphate 3-epimerase: HCW_01035.
5) D-Ribulose 5-phosphate <=> D-Ribose 5-phosphate. D-Ribose 5-phosphate <=> D-Ribulose 5-phosphate (R01056, EC 5.3.1.6). Catalysed by ribose 5-phosphate isomerase B: HCW_06270.

Reaction sequence 2:
1) beta-D-Glucose 6-phosphate <=> D-Glucono-1,5-lactone 6-phosphate. beta-D-Glucose 6-phosphate + NADP+ <=> D-Glucono-1,5-lactone 6-phosphate + NADPH + H+ (R02736, EC 1.1.1.363, 1.1.1.49). Catalysed by glucose-6-phosphate 1-dehydrogenase: HCW_07985.
2) D-Glucono-1,5-lactone 6-phosphate <=> 6-Phospho-D-gluconate. D-Glucono-1,5-lactone 6-phosphate + H2O <=> 6-Phospho-D-gluconate (R02035, EC 3.1.1.31). Catalysed by 6-phosphogluconolactonase: HCW_07990.
3) 6-Phospho-D-gluconate <=> 2-Dehydro-3-deoxy-6-phospho-D-gluconate. 6-Phospho-D-gluconate <=> 2-Dehydro-3-deoxy-6-phospho-D-gluconate + H2O (R02036, EC 4.2.1.12). Catalysed by phosphogluconate dehydratase: HCW_07980.
4) 2-Dehydro-3-deoxy-6-phospho-D-gluconate <=> D-Glyceraldehyde 3-phosphate + Pyruvate (R05605, EC 4.1.2.14). Catalysed by 2-dehydro-3-deoxyphosphogluconate aldolase / (4S)-4-hydroxy-2-oxoglutarate aldolase: HCW_07975.

Reaction sequence 3:
1) Acetyl-CoA <=> Acetyl phosphate. Acetyl-CoA + Orthophosphate <=> CoA + Acetyl phosphate (R00230, EC 2.3.1.8). Catalysed by phosphate acetyltransferase: HCW_07430.
2) Acetyl phosphate <=> Acetate. ATP + Acetate <=> ADP + Acetyl phosphate (R00315, EC 2.7.2.1). Catalysed by acetate kinase: HCW_07425.

Reaction sequence 4 (genes listed for only part of it):
1) CO2 + D-Ribulose 1,5-bisphosphate <=> 3-Phospho-D-glycerate. Reaction R00024. No gene is listed for this step.
2) 3-Phospho-D-glycerate <=> 3-Phospho-D-glyceroyl phosphate. ATP + 3-Phospho-D-glycerate <=> ADP + 3-Phospho-D-glyceroyl phosphate (R01512, EC 2.7.2.3). Catalysed by phosphoglycerate kinase: pgk (HCW_00910).
3) 3-Phospho-D-glyceroyl phosphate <=> D-Glyceraldehyde 3-phosphate. D-Glyceraldehyde 3-phosphate + Orthophosphate + NAD+ <=> 3-Phospho-D-glyceroyl phosphate + NADH + H+ (R01061, EC 1.2.1.12). Catalysed by glyceraldehyde 3-phosphate dehydrogenase (phosphorylating): HCW_00920, HCW_05795.
4) D-Glyceraldehyde 3-phosphate <=> Glycerone phosphate (R01015, EC 5.3.1.1). Catalysed by triosephosphate isomerase (TIM): tpiA (HCW_02990).
5) D-Glyceraldehyde 3-phosphate + Glycerone phosphate <=> D-Fructose 1,6-bisphosphate. D-Fructose 1,6-bisphosphate <=> Glycerone phosphate + D-Glyceraldehyde 3-phosphate (R01068, EC 4.1.2.13). Catalysed by fructose-bisphosphate aldolase, class II: HCW_06020.
6) D-Fructose 1,6-bisphosphate <=> D-Fructose 6-phosphate. D-Fructose 1,6-bisphosphate + H2O <=> D-Fructose 6-phosphate + Orthophosphate (R00762, EC 3.1.3.11). Catalysed by fructose-1,6-bisphosphatase I: HCW_01030.
7) D-Fructose 6-phosphate + D-Glyceraldehyde 3-phosphate <=> D-Erythrose 4-phosphate + D-Xylulose 5-phosphate. Reaction R01067 (HCW_06830), as in step 1 of reaction sequence 1.
8) D-Erythrose 4-phosphate + Glycerone phosphate <=> Sedoheptulose 1,7-bisphosphate. Sedoheptulose 1,7-bisphosphate <=> Glycerone phosphate + D-Erythrose 4-phosphate (R01829, EC 4.1.2.13). Catalysed by fructose-bisphosphate aldolase, class II: HCW_06020.
9) From the product of step 7: D-Erythrose 4-phosphate + D-Fructose 6-phosphate <=> Sedoheptulose 7-phosphate + D-Glyceraldehyde 3-phosphate. Reaction R08575 (HCW_01480), as in step 2 of reaction sequence 1.
10) From the product of step 8: Sedoheptulose 1,7-bisphosphate <=> Sedoheptulose 7-phosphate. Reaction R01845. No gene is listed for this step.
11) Sedoheptulose 7-phosphate + D-Glyceraldehyde 3-phosphate <=> D-Ribose 5-phosphate + D-Xylulose 5-phosphate. Reaction R01641 (HCW_06830), as in step 3 of reaction sequence 1.
12) D-Ribose 5-phosphate <=> D-Ribulose 5-phosphate. Reaction R01056 (HCW_06270), as in step 5 of reaction sequence 1.
13) From the product of step 11: D-Xylulose 5-phosphate <=> D-Ribulose 5-phosphate. Reaction R01529 (HCW_01035), as in step 4 of reaction sequence 1.
14) D-Ribulose 5-phosphate <=> D-Ribulose 1,5-bisphosphate. Reaction R01523. No gene is listed for this step.

Reaction sequence 5 (genes listed for only part of it):
1) beta-D-Glucose 6-phosphate <=> D-Glucono-1,5-lactone 6-phosphate. Reaction R02736 (HCW_07985), as in step 1 of reaction sequence 2. Alternatively: beta-D-Glucose 6-phosphate + NAD+ <=> D-Glucono-1,5-lactone 6-phosphate + NADH + H+ (R10907, EC 1.1.1.363). Catalysed by glucose-6-phosphate 1-dehydrogenase: HCW_07985.
2) D-Glucono-1,5-lactone 6-phosphate <=> 6-Phospho-D-gluconate. Reaction R02035 (HCW_07990), as in step 2 of reaction sequence 2.
3) 6-Phospho-D-gluconate <=> D-Ribulose 5-phosphate. Reaction R01528 or R10221. No gene is listed for this step.
4) D-Ribulose 5-phosphate <=> D-Xylulose 5-phosphate. Reaction R01529 (HCW_01035), as in step 4 of reaction sequence 1.
5) From the product of step 3: D-Ribulose 5-phosphate <=> D-Ribose 5-phosphate. Reaction R01056 (HCW_06270), as in step 5 of reaction sequence 1.
6) D-Ribose 5-phosphate + D-Xylulose 5-phosphate <=> Sedoheptulose 7-phosphate + D-Glyceraldehyde 3-phosphate. Reaction R01641 (HCW_06830), as in step 3 of reaction sequence 1.
7) Sedoheptulose 7-phosphate + D-Glyceraldehyde 3-phosphate <=> D-Erythrose 4-phosphate + D-Fructose 6-phosphate. Reaction R08575 (HCW_01480), as in step 2 of reaction sequence 1.
8) D-Erythrose 4-phosphate + D-Xylulose 5-phosphate <=> D-Fructose 6-phosphate + D-Glyceraldehyde 3-phosphate. Reaction R01067 (HCW_06830), as in step 1 of reaction sequence 1.
9) D-Fructose 6-phosphate <=> alpha-D-Glucose 6-phosphate. alpha-D-Glucose 6-phosphate <=> D-Fructose 6-phosphate (R13199, EC 5.3.1.9). Catalysed by glucose-6-phosphate isomerase: HCW_00915, pgi (HCW_08010).
10) alpha-D-Glucose 6-phosphate <=> beta-D-Glucose 6-phosphate (R02739, EC 5.3.1.9). Catalysed by glucose-6-phosphate isomerase: HCW_00915, pgi.

Reaction sequence 6 (genes listed for only part of it):
1) Acetyl-CoA <=> Pyruvate. 2 Reduced ferredoxin + Acetyl-CoA + CO2 + 2 H+ <=> 2 Oxidized ferredoxin + Pyruvate + CoA (R01196, EC 1.2.7.1, 1.2.7.11). Catalysed by pyruvate ferredoxin oxidoreductase alpha subunit: porA (HCW_08675); pyruvate ferredoxin oxidoreductase beta subunit: HCW_08680; pyruvate ferredoxin oxidoreductase delta subunit: porD (HCW_08670); pyruvate ferredoxin oxidoreductase gamma subunit: HCW_08665; 2-oxoglutarate/2-oxoacid ferredoxin oxidoreductase subunit alpha: oorA (HCW_06185); 2-oxoglutarate/2-oxoacid ferredoxin oxidoreductase subunit beta: oorB (HCW_06180). Alternatively: Pyruvate + CoA + Oxidized flavodoxin <=> Acetyl-CoA + CO2 + Reduced flavodoxin (R10866, EC 1.2.8.1). Catalysed by pyruvate synthase (flavodoxin) subunit B: HCW_08680; pyruvate synthase (flavodoxin) subunit C: HCW_08665; pyruvate synthase (flavodoxin) subunit D: porD.
2) Pyruvate <=> Phosphoenolpyruvate. ATP + Pyruvate + H2O <=> AMP + Phosphoenolpyruvate + Orthophosphate (R00199, EC 2.7.9.2). Catalysed by pyruvate, water dikinase: HCW_02555.
3) Phosphoenolpyruvate <=> Oxaloacetate. Orthophosphate + Oxaloacetate <=> H2O + Phosphoenolpyruvate + CO2 (R00345, EC 4.1.1.31). Catalysed by phosphoenolpyruvate carboxylase: HCW_04530.
4) Oxaloacetate <=> (S)-Malate. Reaction R00342. No gene is listed for this step.
5) (S)-Malate <=> Fumarate. (S)-Malate <=> Fumarate + H2O (R01082, EC 4.2.1.2). Catalysed by fumarate hydratase, class II: fumC (HCW_00790).
6) Fumarate <=> Succinate. Quinone + Succinate <=> Hydroquinone + Fumarate (R02164, EC 1.3.5.1). Catalysed by succinate dehydrogenase flavoprotein subunit: HCW_02980; succinate dehydrogenase iron-sulfur subunit: frdB (HCW_02975); succinate dehydrogenase subunit C: HCW_02985.
7) Succinate <=> Succinyl-CoA. Reaction R00405. No gene is listed for this step.
8) Succinyl-CoA <=> 2-Oxoglutarate. 2 Reduced ferredoxin + Succinyl-CoA + CO2 + 2 H+ <=> 2 Oxidized ferredoxin + 2-Oxoglutarate + CoA (R01197, EC 1.2.7.11, 1.2.7.3). Catalysed by 2-oxoglutarate/2-oxoacid ferredoxin oxidoreductase subunit alpha: oorA; 2-oxoglutarate/2-oxoacid ferredoxin oxidoreductase subunit beta: oorB; 2-oxoglutarate ferredoxin oxidoreductase subunit delta: oorD (HCW_06190); 2-oxoglutarate ferredoxin oxidoreductase subunit gamma: oorC (HCW_06175).
9) 2-Oxoglutarate <=> Isocitrate. Isocitrate + NADP+ <=> 2-Oxoglutarate + CO2 + NADPH + H+ (R00267, EC 1.1.1.42). Catalysed by isocitrate dehydrogenase: HCW_00235.
10) Isocitrate <=> cis-Aconitate. Isocitrate <=> cis-Aconitate + H2O (R01900, EC 4.2.1.3). Catalysed by aconitate hydratase 2 / 2-methylisocitrate dehydratase: HCW_06900.
11) cis-Aconitate <=> Citrate. Citrate <=> cis-Aconitate + H2O (R01325, EC 4.2.1.3). Catalysed by aconitate hydratase 2 / 2-methylisocitrate dehydratase: HCW_06900.
12) Citrate <=> (3S)-Citryl-CoA. Reaction R01322. No gene is listed for this step.
13) (3S)-Citryl-CoA <=> Oxaloacetate + Acetyl-CoA. Reaction R00354. No gene is listed for this step.

Further reactions:
* Acetyl-CoA <=> Malonyl-CoA. ATP + Acetyl-CoA + HCO3- <=> ADP + Orthophosphate + Malonyl-CoA (R00742, EC 6.4.1.2). Catalysed by acetyl-CoA carboxylase, biotin carboxylase subunit: HCW_04910; acetyl-CoA carboxylase carboxyl transferase subunit alpha: HCW_06350; acetyl-CoA carboxylase carboxyl transferase subunit beta: HCW_06425; acetyl-CoA carboxylase biotin carboxyl carrier protein: HCW_04905.
* 2-Hydroxymuconate <=> gamma-Oxalocrotonate (R03966, EC 5.3.2.6). Catalysed by 4-oxalocrotonate tautomerase: HCW_06440.
* 2-Hydroxy-5-methyl-cis,cis-muconate <=> 2-Oxo-5-methyl-cis-muconate (R05389, EC 5.3.2.6). Catalysed by 4-oxalocrotonate tautomerase: HCW_06440.
* Oxaloacetate + Acetyl-CoA <=> Citrate. Citrate + CoA <=> Acetyl-CoA + H2O + Oxaloacetate (R00351, EC 2.3.3.1). Catalysed by citrate synthase: gltA (HCW_00245).
* Isocitrate <=> Oxalosuccinate. Isocitrate + NADP+ <=> Oxalosuccinate + NADPH + H+ (R01899, EC 1.1.1.42). Catalysed by isocitrate dehydrogenase: HCW_00235.
* Oxalosuccinate <=> 2-Oxoglutarate. Oxalosuccinate <=> 2-Oxoglutarate + CO2 (R00268, EC 1.1.1.42). Catalysed by isocitrate dehydrogenase: HCW_00235.
* 2-Oxoglutarate <=> L-Glutamate. L-Glutamate + NADP+ + H2O <=> 2-Oxoglutarate + Ammonia + NADPH + H+ (R00248, EC 1.4.1.4). Catalysed by glutamate dehydrogenase (NADP+): HCW_07040.
* Glycine <=> L-Serine. 5,10-Methylenetetrahydrofolate + Glycine + H2O <=> Tetrahydrofolate + L-Serine (R00945, EC 2.1.2.1). Catalysed by glycine hydroxymethyltransferase: HCW_03750.
* 2-Phospho-D-glycerate <=> Phosphoenolpyruvate. 2-Phospho-D-glycerate <=> Phosphoenolpyruvate + H2O (R00658, EC 4.2.1.11). Catalysed by enolase 1/2/3: eno (HCW_02940).
* CO2 <=> Formate. CO2 + Hydrogen <=> Formate (R12754, EC 1.17.98.5). Catalysed by formate dehydrogenase (hydrogenase) / hydrogen-dependent carbon dioxide reductase: HCW_06570.
* 10-Formyltetrahydrofolate <=> 5,10-Methenyltetrahydrofolate. 5,10-Methenyltetrahydrofolate + H2O <=> 10-Formyltetrahydrofolate + H+ (R01655, EC 3.5.4.9). Catalysed by methylenetetrahydrofolate dehydrogenase (NADP+) / methenyltetrahydrofolate cyclohydrolase: HCW_06255.
* 5,10-Methenyltetrahydrofolate <=> 5,10-Methylenetetrahydrofolate. 5,10-Methylenetetrahydrofolate + NADP+ <=> 5,10-Methenyltetrahydrofolate + NADPH (R01220, EC 1.5.1.5). Catalysed by methylenetetrahydrofolate dehydrogenase (NADP+) / methenyltetrahydrofolate cyclohydrolase: HCW_06255.
* L-Aspartate <=> 4-Phospho-L-aspartate. ATP + L-Aspartate <=> ADP + 4-Phospho-L-aspartate (R00480, EC 2.7.2.4). Catalysed by aspartate kinase: HCW_02640.
* 4-Phospho-L-aspartate <=> L-Aspartate 4-semialdehyde. L-Aspartate 4-semialdehyde + Orthophosphate + NADP+ <=> 4-Phospho-L-aspartate + NADPH + H+ (R02291, EC 1.2.1.11). Catalysed by aspartate-semialdehyde dehydrogenase: HCW_07595.
* (S)-Malate <=> Pyruvate + CO2. (S)-Malate + NADP+ <=> Pyruvate + CO2 + NADPH + H+ (R00216, EC 1.1.1.40). Catalysed by malate dehydrogenase (oxaloacetate-decarboxylating)(NADP+): HCW_01140.
* Hydroxylamine <=> Nitrite. Hydroxylamine + H2O + 4 Ferricytochrome c <=> Nitrite + 4 Ferrocytochrome c + 5 H+ (R10164, EC 1.7.2.6). Catalysed by hydroxylamine dehydrogenase: HCW_02425.
* Nitrite <=> Nitrate. Nitrite + Acceptor + H2O <=> Nitrate + Reduced acceptor (R00798, EC 1.7.99.-). Catalysed by nitrate reductase (cytochrome): HCW_05885; nitrate reductase (cytochrome), electron transfer subunit: HCW_08645.
* (Z)-But-2-ene-1,2,3-tricarboxylate <=> (2S,3R)-3-Hydroxybutane-1,2,3-tricarboxylate. (2S,3R)-3-Hydroxybutane-1,2,3-tricarboxylate <=> (Z)-But-2-ene-1,2,3-tricarboxylate + H2O (R04425, EC 4.2.1.99). Catalysed by aconitate hydratase 2 / 2-methylisocitrate dehydratase: HCW_06900.
* (S)-Malate <=> Oxaloacetate. (S)-Malate + Quinone <=> Oxaloacetate + Hydroquinone (R00361, EC 1.1.5.4). Catalysed by malate dehydrogenase (quinone): HCW_02370.
* Glycolate <=> Glyoxylate. Glycolate + Oxygen <=> Glyoxylate + Hydrogen peroxide (R00475, EC 1.1.3.15). Catalysed by glycolate dehydrogenase FAD-linked subunit: HCW_05805.
* Glycolate <=> Glyoxylate. Glycolate + Acceptor <=> Glyoxylate + Reduced acceptor (R00476, EC 1.1.99.14). Catalysed by glycolate dehydrogenase FAD-linked subunit: HCW_05805.
* L-Glutamate <=> L-Glutamyl-tRNA(Glu). tRNA(Glu) + L-Glutamate + ATP <=> L-Glutamyl-tRNA(Glu) + Diphosphate + AMP (R05578, EC 6.1.1.17). Catalysed by glutamyl-tRNA synthetase: gltX (HCW_06045).
* L-Glutamyl-tRNA(Glu) <=> (S)-4-Amino-5-oxopentanoate. L-Glutamyl-tRNA(Glu) + NADPH + H+ <=> (S)-4-Amino-5-oxopentanoate + tRNA(Glu) + NADP+ (R04109, EC 1.2.1.70). Catalysed by glutamyl-tRNA reductase: hemA (HCW_06630).
* (S)-4-Amino-5-oxopentanoate <=> 5-Aminolevulinate. 5-Aminolevulinate <=> (S)-4-Amino-5-oxopentanoate (R02272, EC 5.4.3.8). Catalysed by glutamate-1-semialdehyde 2,1-aminomutase: HCW_03300.
* 5-Aminolevulinate <=> Porphobilinogen. 2 5-Aminolevulinate <=> Porphobilinogen + 2 H2O (R00036, EC 4.2.1.24). Catalysed by porphobilinogen synthase: HCW_07315.
* Porphobilinogen <=> Hydroxymethylbilane. 4 Porphobilinogen + H2O <=> Hydroxymethylbilane + 4 Ammonia (R00084, EC 2.5.1.61). Catalysed by hydroxymethylbilane synthase: hemC (HCW_06620).
* Hydroxymethylbilane <=> Uroporphyrinogen III. Hydroxymethylbilane <=> Uroporphyrinogen III + H2O (R03165, EC 4.2.1.75). Catalysed by uroporphyrinogen-III synthase: hemD (HCW_02670).
* 3-Phospho-D-glycerate <=> 3-Phosphonooxypyruvate. 3-Phospho-D-glycerate + NAD+ <=> 3-Phosphonooxypyruvate + NADH + H+ (R01513, EC 1.1.1.95). Catalysed by D-3-phosphoglycerate dehydrogenase / 2-oxoglutarate reductase: HCW_07905.
* D-Ribose 5-phosphate <=> 5-Phospho-alpha-D-ribose 1-diphosphate. ATP + D-Ribose 5-phosphate <=> AMP + 5-Phospho-alpha-D-ribose 1-diphosphate (R01049, EC 2.7.6.1). Catalysed by ribose-phosphate pyrophosphokinase: HCW_04770.
* L-Serine <=> O-Acetyl-L-serine. L-Serine + Acetyl-CoA <=> O-Acetyl-L-serine + CoA (R00586, EC 2.3.1.30). Catalysed by serine O-acetyltransferase: HCW_02530.
* Hydrogen sulfide + O-Acetyl-L-serine <=> Acetate + L-Cysteine. O-Acetyl-L-serine + Hydrogen sulfide <=> L-Cysteine + Acetate (R00897, EC 2.5.1.47). Catalysed by cysteine synthase: HCW_02525.
* L-Serine <=> 5,10-Methylenetetrahydromethanopterin. L-Serine + 5,6,7,8-Tetrahydromethanopterin <=> 5,10-Methylenetetrahydromethanopterin + Glycine + H2O (R09099, EC 2.1.2.1). Catalysed by glycine hydroxymethyltransferase: HCW_03750.
* 2-Phospho-D-glycerate <=> 3-Phospho-D-glycerate (R01518, EC 5.4.2.12). Catalysed by 2,3-bisphosphoglycerate-independent phosphoglycerate mutase: HCW_05265.
* alpha-D-Glucose 6-phosphate <=> beta-D-Fructose 6-phosphate (R02740, EC 5.3.1.9). Catalysed by glucose-6-phosphate isomerase: HCW_00915, pgi.
* 4-Hydroxybenzoate <=> Phenol. 4-Hydroxybenzoate <=> Phenol + CO2 (R01238, EC 4.1.1.61). Catalysed by flavin prenyltransferase: HCW_01575.
* Formate <=> CO2. Formate + NAD+ <=> H+ + CO2 + NADH (R00519, EC 1.17.1.9). Catalysed by formate dehydrogenase major subunit: HCW_06575; formate dehydrogenase iron-sulfur subunit: HCW_06585; formate dehydrogenase subunit gamma: HCW_06590.
* L-Aspartate 4-semialdehyde <=> (2S,4S)-4-Hydroxy-2,3,4,5-tetrahydrodipicolinate. L-Aspartate 4-semialdehyde + Pyruvate <=> (2S,4S)-4-Hydroxy-2,3,4,5-tetrahydrodipicolinate + H2O (R10147, EC 4.3.3.7). Catalysed by 4-hydroxy-tetrahydrodipicolinate synthase: HCW_03700.
* Urea <=> HCO3- + Ammonia. Urea + 2 H2O <=> HCO3- + 2 Ammonia (R13420, EC 3.5.1.5). Catalysed by urease subunit alpha: ureB (HCW_02470), ureB (HCW_07950); urease subunit gamma/beta: HCW_02475, HCW_07945.
* Ammonia <=> L-Glutamine. ATP + L-Glutamate + Ammonia <=> ADP + Orthophosphate + L-Glutamine (R00253, EC 6.3.1.2). Catalysed by glutamine synthetase: HCW_06785.
* D-Glucose 1-phosphate <=> UDP-glucose. UTP + D-Glucose 1-phosphate <=> Diphosphate + UDP-glucose (R00289, EC 2.7.7.9). Catalysed by UTP--glucose-1-phosphate uridylyltransferase: HCW_04705.
* UDP-glucose <=> UDP-glucuronate. UDP-glucose + H2O + 2 NAD+ <=> UDP-glucuronate + 2 NADH + 2 H+ (R00286, EC 1.1.1.22). Catalysed by UDPglucose 6-dehydrogenase: HCW_07015.
* O-Phospho-L-serine <=> L-Serine. O-Phospho-L-serine + H2O <=> L-Serine + Orthophosphate (R00582, EC 3.1.3.3). Catalysed by phosphoserine phosphatase: HCW_07645.
* Ethanol <=> Acetaldehyde. Ethanol + NADP+ <=> Acetaldehyde + NADPH + H+ (R00746, EC 1.1.1.2). Catalysed by alcohol dehydrogenase (NADP+): HCW_01230, HCW_08650.
* D-Fructose 1-phosphate <=> Glycerone phosphate. D-Fructose 1-phosphate <=> Glycerone phosphate + D-Glyceraldehyde (R02568, EC 4.1.2.13). Catalysed by fructose-bisphosphate aldolase, class II: HCW_06020.
* beta-D-Glucose <=> beta-D-Glucose 6-phosphate. ATP + beta-D-Glucose <=> ADP + beta-D-Glucose 6-phosphate (R01600, EC 2.7.1.2). Catalysed by glucokinase: glk (HCW_07995).
* alpha-D-Glucose <=> alpha-D-Glucose 6-phosphate. ATP + alpha-D-Glucose <=> ADP + alpha-D-Glucose 6-phosphate (R01786, EC 2.7.1.2). Catalysed by glucokinase: glk.
* D-Glucose 1-phosphate <=> alpha-D-Glucose 6-phosphate (R00959, EC 5.4.2.2). Catalysed by phosphomannomutase / phosphoglucomutase: HCW_02055.
* L-Homoserine <=> O-Phospho-L-homoserine. ATP + L-Homoserine <=> ADP + O-Phospho-L-homoserine (R01771, EC 2.7.1.39). Catalysed by homoserine kinase: HCW_03500.
* O-Phospho-L-homoserine <=> L-Threonine. O-Phospho-L-homoserine + H2O <=> L-Threonine + Orthophosphate (R01466, EC 4.2.3.1). Catalysed by threonine synthase: HCW_02300.
* L-Homoserine <=> L-Aspartate 4-semialdehyde. L-Homoserine + NAD+ <=> L-Aspartate 4-semialdehyde + NADH + H+ (R01773, EC 1.1.1.3). Catalysed by homoserine dehydrogenase: HCW_06525.
* L-Homoserine <=> L-Aspartate 4-semialdehyde. L-Homoserine + NADP+ <=> L-Aspartate 4-semialdehyde + NADPH + H+ (R01775, EC 1.1.1.3). Catalysed by homoserine dehydrogenase: HCW_06525.
* Trimethylamine N-oxide <=> Trimethylamine. Trimethylamine + 2 Ferricytochrome c + H2O <=> Trimethylamine N-oxide + 2 Ferrocytochrome c + 2 H+ (R02560, EC 1.7.2.3). Catalysed by trimethylamine-N-oxide reductase (cytochrome c): HCW_07855.
* N-Succinyl-LL-2,6-diaminoheptanedioate <=> LL-2,6-Diaminoheptanedioate. N-Succinyl-LL-2,6-diaminoheptanedioate + H2O <=> Succinate + LL-2,6-Diaminoheptanedioate (R02734, EC 3.5.1.18). Catalysed by succinyl-diaminopimelate desuccinylase: HCW_07100.
* LL-2,6-Diaminoheptanedioate <=> meso-2,6-Diaminoheptanedioate (R02735, EC 5.1.1.7). Catalysed by diaminopimelate epimerase: dapF (HCW_06310).
* meso-2,6-Diaminoheptanedioate <=> L-Lysine. meso-2,6-Diaminoheptanedioate <=> L-Lysine + CO2 (R00451, EC 4.1.1.20). Catalysed by diaminopimelate decarboxylase: HCW_05655.
* L-Fuculose 1-phosphate <=> (S)-Lactaldehyde + Glycerone phosphate. L-Fuculose 1-phosphate <=> Glycerone phosphate + (S)-Lactaldehyde (R02262, EC 4.1.2.17). Catalysed by L-fuculose-phosphate aldolase: HCW_00060.
* D-Allose 6-phosphate <=> D-Allulose 6-phosphate (R09030, EC 5.3.1.6). Catalysed by ribose 5-phosphate isomerase B: HCW_06270.
* 2,3,4,5-Tetrahydrodipicolinate <=> (2S,4S)-4-Hydroxy-2,3,4,5-tetrahydrodipicolinate. 2,3,4,5-Tetrahydrodipicolinate + NAD+ + H2O <=> (2S,4S)-4-Hydroxy-2,3,4,5-tetrahydrodipicolinate + NADH + H+ (R04198, EC 1.17.1.8). Catalysed by 4-hydroxy-tetrahydrodipicolinate reductase: HCW_05350.
* 2,3,4,5-Tetrahydrodipicolinate <=> (2S,4S)-4-Hydroxy-2,3,4,5-tetrahydrodipicolinate. 2,3,4,5-Tetrahydrodipicolinate + NADP+ + H2O <=> (2S,4S)-4-Hydroxy-2,3,4,5-tetrahydrodipicolinate + NADPH + H+ (R04199, EC 1.17.1.8). Catalysed by 4-hydroxy-tetrahydrodipicolinate reductase: HCW_05350.
* 2,3,4,5-Tetrahydrodipicolinate <=> N-Succinyl-2-L-amino-6-oxoheptanedioate. Succinyl-CoA + 2,3,4,5-Tetrahydrodipicolinate + H2O <=> CoA + N-Succinyl-2-L-amino-6-oxoheptanedioate (R04365, EC 2.3.1.117). Catalysed by 2,3,4,5-tetrahydropyridine-2,6-dicarboxylate N-succinyltransferase: HCW_05170.
* 2,4-Diamino-6-nitrotoluene <=> 2,4-Diamino-6-hydroxylaminotoluene (R08034, EC 1.2.7.1). Catalysed by pyruvate ferredoxin oxidoreductase alpha subunit: porA; pyruvate ferredoxin oxidoreductase beta subunit: HCW_08680; pyruvate ferredoxin oxidoreductase delta subunit: porD; pyruvate ferredoxin oxidoreductase gamma subunit: HCW_08665.

Name of this pathway: Microbial metabolism in diverse environments - Helicobacter cetorum MIT 00-7128
KEGG pathway hce01120
Class: Pathway map

Modules complete in this genome:
* Pentose phosphate pathway, non-oxidative phase, fructose-6P => ribose-5P (M00007)
* Entner-Doudoroff pathway, glucose-6P => glyceraldehyde-3P + pyruvate (M00008)
* Phosphate acetyltransferase-acetate kinase pathway, acetyl-CoA => acetate (M00579)

Related pathways:
* Glycolysis / Gluconeogenesis; Citrate cycle (TCA cycle); Pentose phosphate pathway; Fructose and mannose metabolism; Purine metabolism; Glycine, serine and threonine metabolism; Lysine biosynthesis; Phenylalanine metabolism; Pyruvate metabolism; Glyoxylate and dicarboxylate metabolism; Methane metabolism; Carbon fixation by Calvin cycle; Other carbon fixation pathways; Vitamin B6 metabolism; Nicotinate and nicotinamide metabolism; Nitrogen metabolism; Sulfur metabolism
